One subsystem of CP024478 (sDiegoMart/coralme), a genome-scale metabolic model of an organism or community that the file does not name: 28 reactions and 2 genes.
The model file names no subsystems; reactions are grouped by the subsystem or pathway that their identifiers have in BiGG, VMH, KEGG or MetaCyc, so a group may be only a fragment of its pathway.

- CoA + (R)-3-Hydroxydecanoyl-[acyl-carrier protein] ⇌ Acyl carrier protein + (R)-Hydroxydecanoyl-CoA in the cytosol. 3 Hydroxyacyl ACPCoA Transacylase (EC 2.4.1.-), encoded by G_PA14_54830 [CS390_19430].
- CoA + (R)-3-Hydroxydodecanoyl-[acyl-carrier protein] ⇌ Acyl carrier protein + (R)-3-Hydroxydodecanoyl-CoA in the cytosol. 3 Hydroxyacyl ACPCoA Transacylase (EC 2.4.1.-), encoded by G_PA14_54830 [CS390_19430].
- CoA + (R)-3-Hydroxytetradecanoyl-[acyl-carrier protein] ⇌ Acyl carrier protein + (R)-3-hydroxytetradecanoyl-coa in the cytosol. 3 Hydroxyacyl ACPCoA Transacylase (EC 2.4.1.-), encoded by G_PA14_54830 [CS390_19430].
- CoA + (R)-3-Hydroxyhexanoyl-[acyl-carrier protein] ⇌ Acyl carrier protein + (R)-Hydroxyhexanoyl-CoA in the cytosol. 3 Hydroxyacyl ACPCoA Transacylase (EC 2.4.1.-), encoded by G_PA14_54830 [CS390_19430].
- CoA + (R)-3-Hydroxyoctanoyl-[acyl-carrier protein] ⇌ Acyl carrier protein + (R)-Hydroxyoctanoyl-CoA in the cytosol. 3 Hydroxyacyl ACPCoA Transacylase (EC 2.4.1.-), encoded by G_PA14_54830 [CS390_19430].
- CoA + (R)-3-hydroxy-cis-myristol-7-eoyl-[acyl-carrier protein] ⇌ Acyl carrier protein + (R)-3-hydroxy-cis-myristol-7-eoyl-CoA in the cytosol. 3 Hydroxyacyl ACPCoA Transacylase (EC 2.4.1.-), encoded by G_PA14_54830 [CS390_19430].
- CoA + (R)-3-hydroxy-cis-dodec-5-enoyl-[acyl-carrier protein] ⇌ Acyl carrier protein + (R)-Hydroxydodecanoyl-5-en-CoA in the cytosol. 3 Hydroxyacyl ACPCoA Transacylase (EC 2.4.1.-), encoded by G_PA14_54830 [CS390_19430].
- H+ + NADPH + 3 oxo 5Z dodedecenyl CoA ⇌ NADP+ + (R)-Hydroxydodecanoyl-5-en-CoA in the cytosol. R  Hydroxyacyl CoANADP oxidoreductase (EC 1.1.1.100), encoded by G_PA14_25660 [CS390_17450].
- H+ + NADPH + 3 oxo 7Z tetradecenyl CoA ⇌ NADP+ + (R)-3-hydroxy-cis-myristol-7-eoyl-CoA in the cytosol. R  Hydroxyacyl CoANADP oxidoreductase (EC 1.1.1.100), encoded by G_PA14_25660 [CS390_17450].
- H+ + NADPH + 3-Oxooctanoyl-CoA ⇌ NADP+ + (R)-Hydroxyoctanoyl-CoA in the cytosol. 3R  3 Hydroxyacyl CoANADP oxidoreductase (EC 1.1.1.36, 1.1.1.100), encoded by G_PA14_25660 [CS390_17450].
- H+ + NADPH + 3-Oxohexanoyl-CoA ⇌ NADP+ + (R)-Hydroxyhexanoyl-CoA in the cytosol. 3R  3 Hydroxyacyl CoANADP oxidoreductase (EC 1.1.1.36, 1.1.1.100), encoded by G_PA14_25660 [CS390_17450].
- H+ + NADPH + 3-Oxotetradecanoyl-CoA ⇌ NADP+ + (R)-3-hydroxytetradecanoyl-coa in the cytosol. 3R  3 Hydroxyacyl CoANADP oxidoreductase (EC 1.1.1.36, 1.1.1.100), encoded by G_PA14_25660 [CS390_17450].
- H+ + NADPH + 3-Oxododecanoyl-CoA ⇌ NADP+ + (R)-3-Hydroxydodecanoyl-CoA in the cytosol. R  Hydroxyacyl CoANADP oxidoreductase (EC 1.1.1.100), encoded by G_PA14_25660 [CS390_17450].
- H+ + NADPH + 3-Oxodecanoyl-CoA ⇌ NADP+ + (R)-Hydroxydecanoyl-CoA in the cytosol. 3R  3 Hydroxyacyl CoANADP oxidoreductase (EC 1.1.1.36, 1.1.1.100), encoded by G_PA14_25660 [CS390_17450].
- H+ + NADPH + 3 oxo 4Z decenoyl CoA ⇌ NADP+ + 3 Hydroxy 4Z decenoyl CoA in the cytosol. 3R  3 Hydroxyacyl CoANADP oxidoreductase (EC 1.1.1.100), encoded by G_PA14_25660 [CS390_17450].
- H+ + NADPH + 3 oxo 5Z 8Z tetradec dienyl CoA ⇌ NADP+ + 3 hydroxy 5Z 8Z tetradecedienyl CoA in the cytosol. R  Hydroxyacyl CoANADP oxidoreductase (EC 1.1.1.100), encoded by G_PA14_25660 [CS390_17450].
- H+ + NADPH + 3 Oxophenylheptanoyl CoA ⇌ NADP+ + 3 Hydroxyphenylheptanoyl CoA in the cytosol. R  Hydroxyacyl CoANADP oxidoreductase (EC 1.1.1.100), encoded by G_PA14_25660 [CS390_17450].
- H+ + NADPH + 3 oxoheptanoyl CoA ⇌ NADP+ + 3 Hydroxyheptanoyl CoA in the cytosol. 3R  3 Hydroxyacyl CoANADP oxidoreductase (EC 1.1.1.100), encoded by G_PA14_25660 [CS390_17450].
- H+ + NADPH + 3 Oxophenyloctanoyl CoA ⇌ NADP+ + 3 Hydroxyphenyloctanoyl CoA in the cytosol. R  Hydroxyacyl CoANADP oxidoreductase (EC 1.1.1.100), encoded by G_PA14_25660 [CS390_17450].
- H+ + NADPH + 3 Oxophenylnonanoyl CoA ⇌ NADP+ + 3 Hydroxyphenylnonanoyl CoA in the cytosol. R  Hydroxyacyl CoANADP oxidoreductase (EC 1.1.1.100), encoded by G_PA14_25660 [CS390_17450].
- H+ + NADPH + 3 Oxophenylhexanoyl CoA ⇌ NADP+ + 3 Hydroxyphenylhexanoyl CoA in the cytosol. R  Hydroxyacyl CoANADP oxidoreductase (EC 1.1.1.100), encoded by G_PA14_25660 [CS390_17450].
- H+ + NADPH + 3 oxo 6Z dodedecenyl CoA ⇌ NADP+ + 3 hydroxy 6Z dodedecenyl CoA in the cytosol. R  Hydroxyacyl CoANADP oxidoreductase (EC 1.1.1.100), encoded by G_PA14_25660 [CS390_17450].
- H+ + NADPH + 3 Oxononanoyl CoA ⇌ NADP+ + 3 Hydroxynonanoyl CoA in the cytosol. 3R  3 Hydroxyacyl CoANADP oxidoreductase (EC 1.1.1.100), encoded by G_PA14_25660 [CS390_17450].
- H+ + NADPH + 3 Oxo 6 acetylthiohexanoyl CoA ⇌ NADP+ + 3 Hydroxy 6 acetylthiohexanoyl CoA in the cytosol. R  Hydroxyacyl CoANADP oxidoreductase (EC 1.1.1.100), encoded by G_PA14_25660 [CS390_17450].
- H+ + NADPH + 3 oxo 5Z tetradecenyl CoA ⇌ NADP+ + 3 hydroxy 5Z tetradecenyl CoA in the cytosol. R  Hydroxyacyl CoANADP oxidoreductase (EC 1.1.1.100), encoded by G_PA14_25660 [CS390_17450].
- H+ + NADPH + 3 Oxophenylbutanoyl CoA ⇌ NADP+ + 3 Hydroxyphenylbutanoyl CoA in the cytosol. R  Hydroxyacyl CoANADP oxidoreductase (EC 1.1.1.100), encoded by G_PA14_25660 [CS390_17450].
- H+ + NADPH + 3 Oxophenylpentanoyl CoA ⇌ NADP+ + 3 Hydroxyphenylpentanoyl CoA in the cytosol. R  Hydroxyacyl CoANADP oxidoreductase (EC 1.1.1.100), encoded by G_PA14_25660 [CS390_17450].
- H+ + NADPH + 3 Oxophenyldecanoyl CoA ⇌ NADP+ + 3 Hydroxyphenyldecanoyl CoA in the cytosol. R  Hydroxyacyl CoANADP oxidoreductase (EC 1.1.1.100), encoded by G_PA14_25660 [CS390_17450].

Subsystem: PHAs Metabolism